Cardiolipin Biosynthesis CL(22:5(4Z,7Z,10Z,13Z,16Z)/18:1(9Z)/22:5(7Z,10Z,13Z,16Z,19Z)/16:1(9Z)) (SMP0029920, PW030797)

Organism: Homo sapiens
Category: Metabolic

Summary:
Cardiolipin (CL) is an important component of the inner mitochondrial membrane where it constitutes about 20% of the total lipid composition. It is essential for the optimal function of numerous enzymes that are involved in mitochondrial energy metabolism. (Wikipedia) Cardiolipin biosynthesis occurs mainly in the mitochondria, but there also exists an alternative synthesis route for CDP-diacylglycerol that takes place in the endoplasmic reticulum. This second route may supplement this pathway. All membrane-localized enzymes are coloured dark green in the image. First, dihydroxyacetone phosphate (or glycerone phosphate) from glycolysis is used by the cytosolic enzyme glycerol-3-phosphate dehydrogenase [NAD(+)] to synthesize sn-glycerol 3-phosphate. Second, the mitochondrial outer membrane enzyme glycerol-3-phosphate acyltransferase esterifies an acyl-group to the sn-1 position of sn-glycerol 3-phosphate to form 1-acyl-sn-glycerol 3-phosphate (lysophosphatidic acid or LPA). Third, the enzyme 1-acyl-sn-glycerol-3-phosphate acyltransferase converts LPA into phosphatidic acid (PA or 1,2-diacyl-sn-glycerol 3-phosphate) by esterifying an acyl-group to the sn-2 position of the glycerol backbone. PA is then transferred to the inner mitochondrial membrane to continue cardiolipin synthesis. Fourth, magnesium-dependent phosphatidate cytidylyltransferase catalyzes the conversion of PA into CDP-diacylglycerol. Fifth, CDP-diacylglycerol--glycerol-3-phosphate 3-phosphatidyltransferase synthesizes phosphatidylglycerophosphate (PGP). Sixth, phosphatidylglycerophosphatase and protein-tyrosine phosphatase dephosphorylates PGP to form phosphatidylglycerol (PG). Last, cardiolipin synthase catalyzes the synthesis of cardiolipin by transferring a phosphatidyl group from a second CDP-diacylglycerol to PG. It requires a divalent metal cation cofactor.

Reactions:
1. NADH + Dihydroxyacetone phosphate + Hydrogen Ion => NAD + Glycerol 3-phosphate; enzyme: Glycerol-3-phosphate dehydrogenase [NAD(+)], cytoplasmic (GPD1)
2. Osbondoyl-CoA + Glycerol 3-phosphate => Coenzyme A + LPA(22:5(4Z,7Z,10Z,13Z,16Z)/0:0); enzyme: Glycerol-3-phosphate acyltransferase 1, mitochondrial (GPAM)
3. Oleoyl-CoA + LPA(22:5(4Z,7Z,10Z,13Z,16Z)/0:0) => Coenzyme A + PA(22:5(4Z,7Z,10Z,13Z,16Z)/18:1(9Z)); enzyme: 1-acyl-sn-glycerol-3-phosphate acyltransferase epsilon (AGPAT5)
4. PA(22:5(4Z,7Z,10Z,13Z,16Z)/18:1(9Z)) + Cytidine triphosphate => CDP-DG(22:5(4Z,7Z,10Z,13Z,16Z)/18:1(9Z)) + Pyrophosphate; enzyme: Phosphatidate cytidylyltransferase 2 (CDS2); EC 2.7.7.41
5. CDP-DG(22:5(4Z,7Z,10Z,13Z,16Z)/18:1(9Z)) + Glycerol 3-phosphate => Cytidine monophosphate + PGP(22:5(4Z,7Z,10Z,13Z,16Z)/18:1(9Z)); enzyme: CDP-diacylglycerol--glycerol-3-phosphate 3-phosphatidyltransferase, mitochondrial (PGS1); EC 2.7.8.5
6. Water + PGP(22:5(4Z,7Z,10Z,13Z,16Z)/18:1(9Z)) => PG(22:5(4Z,7Z,10Z,13Z,16Z)/18:1(9Z)) + Phosphate; enzyme: Phosphatidylglycerophosphatase and protein-tyrosine phosphatase 1 (PTPMT1)
7. PG(22:5(4Z,7Z,10Z,13Z,16Z)/18:1(9Z)) + CDP-DG(22:5(7Z,10Z,13Z,16Z,19Z)/16:1(9Z)) => Cytidine monophosphate + CL(22:5(4Z,7Z,10Z,13Z,16Z)/18:1(9Z)/22:5(7Z,10Z,13Z,16Z,19Z)/16:1(9Z)); enzyme: Cardiolipin synthase (CRLS1)

Linked pathways:
Glycolysis via Dihydroxyacetone phosphate

Proteins:
Phosphatidate cytidylyltransferase 2 (CDS2, O95674); Cardiolipin synthase (CRLS1, Q9UJA2); CDP-diacylglycerol--glycerol-3-phosphate 3-phosphatidyltransferase, mitochondrial (PGS1, Q32NB8); Glycerol-3-phosphate acyltransferase 1, mitochondrial (GPAM, Q9HCL2); Glycerol-3-phosphate dehydrogenase [NAD(+)], cytoplasmic (GPD1, P21695); Phosphatidylglycerophosphatase and protein-tyrosine phosphatase 1 (PTPMT1, Q8WUK0); 1-acyl-sn-glycerol-3-phosphate acyltransferase epsilon (AGPAT5, Q9NUQ2)

Metabolites:
CDP-DG(22:5(4Z,7Z,10Z,13Z,16Z)/18:1(9Z)); CDP-DG(22:5(7Z,10Z,13Z,16Z,19Z)/16:1(9Z)); CL(22:5(4Z,7Z,10Z,13Z,16Z)/18:1(9Z)/22:5(7Z,10Z,13Z,16Z,19Z)/16:1(9Z)); Coenzyme A; Cytidine monophosphate; Cytidine triphosphate; Dihydroxyacetone phosphate; Glycerol 3-phosphate; Hydrogen Ion; LPA(22:5(4Z,7Z,10Z,13Z,16Z)/0:0); NAD; NADH; Oleoyl-CoA; Osbondoyl-CoA; PA(22:5(4Z,7Z,10Z,13Z,16Z)/18:1(9Z)); PG(22:5(4Z,7Z,10Z,13Z,16Z)/18:1(9Z)); PGP(22:5(4Z,7Z,10Z,13Z,16Z)/18:1(9Z)); Phosphate; Pyrophosphate; Water

References:
PMID 16678169, PMID 21173190, PMID 22409430, PMID 18238778, PMID 16460752, PMID 24549054, PMID 7772607, PMID 14702039, PMID 17974005